# Cardiolipin Biosynthesis CL(i-14:0/i-14:0/21:0/21:0) (PW402190)

Organism: Homo sapiens
Category: Metabolic

## Reactions among these elements
1. Dihydroxyacetone phosphate + NADH => Glycerol 3-phosphate + NAD; catalyst: Glycerol-3-phosphate dehydrogenase [NAD(+)], cytoplasmic (GPD1)
2. Isotetradecanoyl-CoA + Glycerol 3-phosphate => Coenzyme A + LysoPA(i-14:0/0:0); catalyst: Glycerol-3-phosphate acyltransferase (GPAM)
3. LysoPA(i-14:0/0:0) + Isotetradecanoyl-CoA => PA(i-14:0/i-14:0) + Coenzyme A; catalyst: 1-Acyl-sn-glycerol-3-phosphate acyltransferase epsilon (AGPAT5)
4. Cytidine triphosphate + PA(i-14:0/i-14:0) => Pyrophosphate + CDP-DG(i-14:0/i-14:0); catalyst: Phosphatidate cytidylyltransferase 2 (CDS2)
5. CDP-DG(i-14:0/i-14:0) + Glycerol 3-phosphate => PGP(i-14:0/i-14:0) + Cytidine monophosphate; catalyst: CDP-diacylglycerol--glycerol-3-phosphate 3-phosphatidyltransferase, mitochondrial (PGS1)

## Proteins
Glycerol-3-phosphate dehydrogenase [NAD(+)], cytoplasmic (GPD1, P21695); 1-Acyl-sn-glycerol-3-phosphate acyltransferase epsilon (AGPAT5, Q9NUQ2); Phosphatidate cytidylyltransferase 2 (CDS2, O95674); CDP-diacylglycerol--glycerol-3-phosphate 3-phosphatidyltransferase, mitochondrial (PGS1, Q32NB8); Phosphatidylglycerophosphatase and protein-tyrosine phosphatase 1 (PTPMT1, Q8WUK0); Cardiolipin synthase (CRLS1, Q9UJA2); Glycerol-3-phosphate acyltransferase

## Genes in the diagram
GPAM

## Metabolites
CDP-DG(i-14:0/i-14:0); Coenzyme A; Cytidine monophosphate; Cytidine triphosphate; Dihydroxyacetone phosphate; Glycerol 3-phosphate; Hydrogen Ion; Isotetradecanoyl-CoA; LysoPA(i-14:0/0:0); NAD; NADH; PA(i-14:0/i-14:0); PG(16:0/16:0); PGP(i-14:0/i-14:0); Phosphate; Pyrophosphate; Water

## Summary
Cardiolipin (CL) is an important component of the inner mitochondrial membrane where it constitutes about 20% of the total lipid composition. It is essential for the optimal function of numerous enzymes that are involved in mitochondrial energy metabolism (Wikipedia). Cardiolipin biosynthesis occurs mainly in the mitochondria, but there also exists an alternative synthesis route for CDP-diacylglycerol that takes place in the endoplasmic reticulum. This second route may supplement this pathway. All membrane-localized enzymes are coloured dark green in the image. First, dihydroxyacetone phosphate (or glycerone phosphate) from glycolysis is used by the cytosolic enzyme glycerol-3-phosphate dehydrogenase [NAD(+)] to synthesize sn-glycerol 3-phosphate. Second, the mitochondrial outer membrane enzyme glycerol-3-phosphate acyltransferase esterifies an acyl-group to the sn-1 position of sn-glycerol 3-phosphate to form 1-acyl-sn-glycerol 3-phosphate (lysophosphatidic acid or LPA). Third, the enzyme 1-acyl-sn-glycerol-3-phosphate acyltransferase converts LPA into phosphatidic acid (PA or 1,2-diacyl-sn-glycerol 3-phosphate) by esterifying an acyl-group to the sn-2 position of the glycerol backbone. PA is then transferred to the inner mitochondrial membrane to continue cardiolipin synthesis. Fourth, magnesium-dependent phosphatidate cytidylyltransferase catalyzes the conversion of PA into CDP-diacylglycerol. Fifth, CDP-diacylglycerol--glycerol-3-phosphate 3-phosphatidyltransferase synthesizes phosphatidylglycerophosphate (PGP). Sixth, phosphatidylglycerophosphatase and protein-tyrosine phosphatase dephosphorylates PGP to form phosphatidylglycerol (PG). Last, cardiolipin synthase catalyzes the synthesis of cardiolipin by transferring a phosphatidyl group from a second CDP-diacylglycerol to PG. It requires a divalent metal cation cofactor.

## References
PMID 16678169, PMID 21173190, PMID 22409430, PMID 18238778